One subsystem of AGORA2 Lactobacillus casei W56, a genome-scale metabolic model of Lactobacillus casei W56, version 2.01: 10 reactions and 11 genes.
Reactions are grouped by the subsystem they have in other AGORA2 strains.

- ATP + myo-inositol 1,3,4,6-tetrakisphosphate(8-) -> ADP + H+ + myo-inositol 1,3,4,5,6-pentakisphosphate(10-) in the cytoplasm. ATP:1D-Myo-Inositol-1, 3, 4, 6-Tetrakisphosphate 5-Phosphotransferase (EC 2.7.1.140), encoded by WP_012491154.1 or BN194_RS03665.
- H2O + 1D-myo-inositol 1-phosphate(2-) -> myo-inositol + phosphate in the cytoplasm. Myo-Inositol 1-Phosphatase (EC 3.1.3.25), encoded by BN194_RS07540.
- myo-inositol + NAD+ -> 2-Inosose + H+ + NADH in the cytoplasm. inositol 2 dehydrogenase (EC 1.1.1.18), encoded by BN194_RS01110 or WP_003568835.1 or WP_003562987.1.
- 2-Inosose -> D-2,3-Diketo 4-deoxy-epi-inositol + H2O in the cytoplasm. 2-Inosose dehydratase (EC 4.2.1.44), encoded by BN194_RS01115.
- D-2,3-Diketo 4-deoxy-epi-inositol + H2O -> 2-deoxy-5-keto-D-gluconic acid + H+ in the cytoplasm. D-2,3-Diketo 4-deoxy-epi-inositol dehydratase (EC 3.7.1), encoded by BN194_RS01100.
- 5-Deoxy glucuronic acid <-> 2-deoxy-5-keto-D-gluconic acid in the cytoplasm. 5-deoxy-glucuronate isomerase (EC 5.3.1.-) (EC 5.3.1.30), encoded by BN194_RS01090 or WP_003573132.1.
- ATP + 2-deoxy-5-keto-D-gluconic acid -> ADP + 6-phosphonato-5-dehydro-2-deoxy-D-gluconate(3-) + H+ in the cytoplasm. 2-Deoxy-5-Keto-D-gluconate kinase (EC 2.7.1.92), encoded by (BN194_RS01090 or WP_003573132.1) and BN194_RS01095.
- D-2,3-Diketo 4-deoxy-epi-inositol + H2O -> 5-Deoxy glucuronic acid + H+ in the cytoplasm. D-2,3-Dikety 4-deoxy-epi-inisitol dehydratase (EC 3.7.1.22), encoded by BN194_RS01100.
- H2O + 1D-myo-inositol 3-phosphate(2-) -> myo-inositol + phosphate in the cytoplasm. Myo-Inositol 3-Phosphatase (EC 3.1.3.25), encoded by BN194_RS07540.
- H2O + 1D-myo-inositol 4-phosphate(2-) -> myo-inositol + phosphate in the cytoplasm. Myo-Inositol 4-Phosphatase (EC 3.1.3.25), encoded by BN194_RS07540.

Subsystem: Inositol phosphate metabolism